blankName (saracardoso/Metabolic_Models): Estrogen metabolism
Organism: Homo sapiens
62 reactions and 71 genes.

1. MAR02029, EC 1.14.14.1
   2 H+ + O2 + testosterone → 19-hydroxytestosterone + H2O  (cytosol)
   Genes: CYP3A43 or CYP2D6 or CYP3A5 or CYP2C18 or CYP2E1 or CYP2J2 or CYP19A1 or CYP1B1 or CYP2C9 or CYP2C8 or CYP1A1 or CYP1A2 or CYP4B1 or CYP2U1 or CYP3A4 or CYP3A7 or CYP2C19 or CYP2S1 or CYP4F11 or CYP4Z1 or CYP4F12 or CYP4X1 or CYP4F8 or CYP2B6 or CYP2F1 or CYP2A13 or CYP2A7 or CYP2A6 or CYP3A7-CYP3A51P Closed in the default model.

2. MAR02030, EC 1.14.14.1
   19-hydroxytestosterone + 2 H+ + O2 → 19-oxo-testosterone + 2 H2O  (cytosol)
   Genes: CYP3A43 or CYP2D6 or CYP3A5 or CYP2C18 or CYP2E1 or CYP2J2 or CYP19A1 or CYP1B1 or CYP2C9 or CYP2C8 or CYP1A1 or CYP1A2 or CYP4B1 or CYP2U1 or CYP3A4 or CYP3A7 or CYP2C19 or CYP2S1 or CYP4F11 or CYP4Z1 or CYP4F12 or CYP4X1 or CYP4F8 or CYP2B6 or CYP2F1 or CYP2A13 or CYP2A7 or CYP2A6 or CYP3A7-CYP3A51P Closed in the default model.

3. MAR02031, EC 1.14.14.1
   19-oxo-testosterone + NADPH + O2 → estradiol-17beta + formate + H2O + NADP+  (cytosol)
   Genes: CYP3A43 or CYP2D6 or CYP3A5 or CYP2C18 or CYP2E1 or CYP2J2 or CYP19A1 or CYP1B1 or CYP2C9 or CYP2C8 or CYP1A1 or CYP1A2 or CYP4B1 or CYP2U1 or CYP3A4 or CYP3A7 or CYP2C19 or CYP2S1 or CYP4F11 or CYP4Z1 or CYP4F12 or CYP4X1 or CYP4F8 or CYP2B6 or CYP2F1 or CYP2A13 or CYP2A7 or CYP2A6 or CYP3A7-CYP3A51P Closed in the default model.

4. MAR02042, EC 1.14.14.1
   estradiol-17beta + H+ + NADPH + O2 → 2-hydroxyestradiol-17beta + H2O + NADP+  (cytosol)
   Genes: CYP3A43 or CYP2D6 or CYP3A5 or CYP2C18 or CYP2E1 or CYP2J2 or CYP19A1 or CYP1B1 or CYP2C9 or CYP2C8 or CYP1A1 or CYP1A2 or CYP4B1 or CYP2U1 or CYP3A4 or CYP3A7 or CYP2C19 or CYP2S1 or CYP4F11 or CYP4Z1 or CYP4F12 or CYP4X1 or CYP4F8 or CYP2B6 or CYP2F1 or CYP2A13 or CYP2A7 or CYP2A6
   Evidence: PMID 9380738

5. MAR02044, EC 2.1.1.6
   2-hydroxy-3-methoxy-17beta-estradiol + H+ + SAH ⇌ 2-hydroxyestradiol-17beta + SAM  (cytosol)
   Genes: COMT or LRRC51 or TOMT
   Evidence: PMID 9380738, 11559542, 9380738, 11559542, 11559542, 9380738, 9380738, 11559542

6. MAR02045, EC 2.1.1.6
   2-hydroxyestradiol-17beta + SAM ⇌ 2-methoxyestradiol-17beta + H+ + SAH  (cytosol)
   Genes: COMT or LRRC51 or TOMT
   Evidence: PMID 11559542

7. MAR02099, EC 1.11.1.7, 1.11.1.8, 1.11.2.2
   17beta-estradiol-2,3-semiquinone + 2 H2O ⇌ 2-hydroxyestradiol-17beta + H+ + H2O2  (cytosol)
   Genes: MPO or TPO or PRDX6 or EPX or LPO

8. MAR02046, EC 1.14.13.67
   estradiol-17beta + H+ + NADPH + O2 → 4-hydroxy-17beta-estradiol + H2O + NADP+  (cytosol)
   Genes: CYP3A4
   Evidence: PMID 1449532, 9380738, 9380738, 1449532, 1449532, 9380738, 9380738, 1449532 Closed in the default model.

9. MAR02048, EC 2.1.1.6
   4-hydroxy-17beta-estradiol + SAM ⇌ 4-methoxy-17beta-estradiol + H+ + SAH  (cytosol)
   Genes: COMT or LRRC51 or TOMT
   Evidence: PMID 9380738, 11559542, 11559542, 11559542, 11559542, 9380738, 9380738, 9380738

10. MAR02088, EC 1.11.1.7, 1.11.1.8, 1.11.2.2
   17beta-estradiol-3,4-semiquinone + 2 H2O ⇌ 4-hydroxy-17beta-estradiol + H2O2  (cytosol)
   Genes: MPO or TPO or PRDX6 or EPX or LPO

11. MAR02032, EC 1.14.14.1
   4-androstene-3,17-dione + 2 H+ + O2 → 19-hydroxyandrostenedione + H2O  (cytosol)
   Genes: CYP3A43 or CYP2D6 or CYP3A5 or CYP2C18 or CYP2E1 or CYP2J2 or CYP19A1 or CYP1B1 or CYP2C9 or CYP2C8 or CYP1A1 or CYP1A2 or CYP4B1 or CYP2U1 or CYP3A4 or CYP3A7 or CYP2C19 or CYP2S1 or CYP4F11 or CYP4Z1 or CYP4F12 or CYP4X1 or CYP4F8 or CYP2B6 or CYP2F1 or CYP2A13 or CYP2A7 or CYP2A6 or CYP3A7-CYP3A51P Closed in the default model.

12. MAR02033, EC 1.14.14.1
   19-hydroxyandrostenedione + 2 H+ + O2 → 19-oxoandrostenedione + 2 H2O  (cytosol)
   Genes: CYP3A43 or CYP2D6 or CYP3A5 or CYP2C18 or CYP2E1 or CYP2J2 or CYP19A1 or CYP1B1 or CYP2C9 or CYP2C8 or CYP1A1 or CYP1A2 or CYP4B1 or CYP2U1 or CYP3A4 or CYP3A7 or CYP2C19 or CYP2S1 or CYP4F11 or CYP4Z1 or CYP4F12 or CYP4X1 or CYP4F8 or CYP2B6 or CYP2F1 or CYP2A13 or CYP2A7 or CYP2A6 or CYP3A7-CYP3A51P Closed in the default model.

13. MAR02034, EC 1.14.14.1
   19-oxoandrostenedione + NADPH + O2 → estrone + formate + H2O + NADP+  (cytosol)
   Genes: CYP3A43 or CYP2D6 or CYP3A5 or CYP2C18 or CYP2E1 or CYP2J2 or CYP19A1 or CYP1B1 or CYP2C9 or CYP2C8 or CYP1A1 or CYP1A2 or CYP4B1 or CYP2U1 or CYP3A4 or CYP3A7 or CYP2C19 or CYP2S1 or CYP4F11 or CYP4Z1 or CYP4F12 or CYP4X1 or CYP4F8 or CYP2B6 or CYP2F1 or CYP2A13 or CYP2A7 or CYP2A6 or CYP3A7-CYP3A51P Closed in the default model.

14. MAR02036, EC 1.1.1.62
   estrone + H+ + NADPH → estradiol-17beta + NADP+  (cytosol)
   Genes: HSD17B6 or HSD17B2 or HSD17B1 or HSD17B7 or HSD17B12 or HSD17B11 or HSD17B8
   Evidence: PMID 19027824 Closed in the default model.

15. MAR02037, EC 2.8.2.4
   estrone + PAPS → estrone 3-sulfate + H+ + PAP  (cytosol)
   Genes: SULT1E1 or SULT1A1 or SULT1A3

16. MAR02038, EC 3.1.6.1, 3.1.6.2
   estrone 3-sulfate + H2O → estrone + H+ + sulfate  (cytosol)
   Genes: ARSD or STS or ARSL

17. MAR02049, EC 1.14.13.67
   estrone + H+ + NADPH + O2 → 4-hydroxyestrone + H2O + NADP+  (cytosol)
   Genes: CYP3A4
   Evidence: PMID 9380738, 1449532, 9380738, 9380738, 9380738, 1449532, 1449532, 1449532

18. MAR02052, EC 2.1.1.6
   4-hydroxyestrone + SAM ⇌ 4-methoxyestrone + H+ + SAH  (cytosol)
   Genes: COMT or LRRC51 or TOMT
   Evidence: PMID 9380738, 11559542, 11559542, 11559542, 9380738, 11559542, 9380738, 9380738

19. MAR02076, EC 1.11.1.7, 1.11.1.8, 1.11.2.2
   4-hydroxyestrone + H+ + H2O2 ⇌ estrone-3,4-semiquinone + 2 H2O  (cytosol)
   Genes: MPO or TPO or PRDX6 or EPX or LPO

20. MAR02079
   estrone-3,4-semiquinone + O2 → estrone-3,4-quinone + H+ + O2-  (cytosol)
   Evidence: PMID 9380738, 9380738, 9380738

21. MAR02083, EC 2.5.1.18
   4-hydroxyestrone-2-S-glutathione ⇌ estrone-3,4-quinone + GSH  (cytosol)
   Genes: MGST1 or GSTO2 or GSTP1 or MGST2 or GSTT2 or GSTZ1 or GSTT2B or GSTM1 or GSTM5 or GSTM3 or MGST3 or GSTO1 or HPGDS or GSTM4 or GSTA4 or GSTA3 or GSTA5 or GSTK1 or GSTM2 or GSTA1 or GSTA2
   Evidence: PMID 9380738, 12119004, 12119004, 12119004, 9380738, 12119004, 9380738, 9380738

22. MAR02068, EC 2.5.1.18
   2-hydroxyestrone-1-S-glutathione ⇌ estrone-2,3-quinone + GSH  (cytosol)
   Genes: MGST1 or GSTO2 or GSTP1 or MGST2 or GSTT2 or GSTZ1 or GSTT2B or GSTM1 or GSTM5 or GSTM3 or MGST3 or GSTO1 or HPGDS or GSTM4 or GSTA4 or GSTA3 or GSTA5 or GSTK1 or GSTM2 or GSTA1 or GSTA2
   Evidence: PMID 9380738, 12119004, 12119004, 12119004, 12119004, 9380738, 9380738, 9380738

23. MAR02072, EC 2.5.1.18
   2-hydroxyestrone-4-S-glutathione ⇌ estrone-2,3-quinone + GSH  (cytosol)
   Genes: MGST1 or GSTO2 or GSTP1 or MGST2 or GSTT2 or GSTZ1 or GSTT2B or GSTM1 or GSTM5 or GSTM3 or MGST3 or GSTO1 or HPGDS or GSTM4 or GSTA4 or GSTA3 or GSTA5 or GSTK1 or GSTM2 or GSTA1 or GSTA2
   Evidence: PMID 9380738

24. MAR02095, EC 2.5.1.18
   17beta-estradiol-3,4-quinone + GSH ⇌ 4-hydroxy-17beta-estradiol-2-S-glutathione  (cytosol)
   Genes: MGST1 or GSTO2 or GSTP1 or MGST2 or GSTT2 or GSTZ1 or GSTT2B or GSTM1 or GSTM5 or GSTM3 or MGST3 or GSTO1 or HPGDS or GSTM4 or GSTA4 or GSTA3 or GSTA5 or GSTK1 or GSTM2 or GSTA1 or GSTA2
   Evidence: PMID 12119004, 9380738, 9380738, 12119004, 9380738, 12119004, 9380738, 12119004

25. MAR02106, EC 2.5.1.18
   17beta-estradiol-2,3-quinone + GSH ⇌ 2-hydroxy-17beta-estradiol-4-S-glutathione  (cytosol)
   Genes: MGST1 or GSTO2 or GSTP1 or MGST2 or GSTT2 or GSTZ1 or GSTT2B or GSTM1 or GSTM5 or GSTM3 or MGST3 or GSTO1 or HPGDS or GSTM4 or GSTA4 or GSTA3 or GSTA5 or GSTK1 or GSTM2 or GSTA1 or GSTA2
   Evidence: PMID 9705753

26. MAR02110, EC 2.5.1.18
   17beta-estradiol-2,3-quinone + GSH ⇌ 2-hydroxy-17beta-estradiol-1-S-glutathione  (cytosol)
   Genes: MGST1 or GSTO2 or GSTP1 or MGST2 or GSTT2 or GSTZ1 or GSTT2B or GSTM1 or GSTM5 or GSTM3 or MGST3 or GSTO1 or HPGDS or GSTM4 or GSTA4 or GSTA3 or GSTA5 or GSTK1 or GSTM2 or GSTA1 or GSTA2
   Evidence: PMID 9380738

27. MAR02053, EC 1.14.14.1
   estrone + H+ + NADPH + O2 → 16alpha-hydroxyestrone + H2O + NADP+  (cytosol)
   Genes: CYP3A43 or CYP2D6 or CYP3A5 or CYP2C18 or CYP2E1 or CYP2J2 or CYP19A1 or CYP1B1 or CYP2C9 or CYP2C8 or CYP1A1 or CYP1A2 or CYP4B1 or CYP2U1 or CYP3A4 or CYP3A7 or CYP2C19 or CYP2S1 or CYP4F11 or CYP4Z1 or CYP4F12 or CYP4X1 or CYP4F8 or CYP2B6 or CYP2F1 or CYP2A13 or CYP2A7 or CYP2A6
   Evidence: PMID 12038704, 10337002 Closed in the default model.

28. MAR02055, EC 1.14.13.67
   estrone + H+ + NADPH + O2 → 2-hydroxyestrone + H2O + NADP+  (cytosol)
   Genes: CYP3A4
   Evidence: PMID 9380738, 1449532, 9380738, 1449532, 9380738, 1449532, 9380738, 1449532

29. MAR02058, EC 2.1.1.6
   2-hydroxyestrone + SAM ⇌ 2-methoxyestrone + H+ + SAH  (cytosol)
   Genes: COMT or LRRC51 or TOMT
   Evidence: PMID 11559542, 9380738, 11559542, 9380738, 9380738, 11559542, 11559542, 9380738

30. MAR02060, EC 2.1.1.6
   2-hydroxy-3-methoxyestrone + H+ + SAH ⇌ 2-hydroxyestrone + SAM  (cytosol)
   Genes: COMT or LRRC51 or TOMT
   Evidence: PMID 9380738, 9380738, 11559542, 11559542, 9380738, 9380738, 11559542, 11559542

31. MAR02061, EC 1.11.1.7, 1.11.1.8, 1.11.2.2
   2-hydroxyestrone + H+ + H2O2 ⇌ estrone-2,3-semiquinone + 2 H2O  (cytosol)
   Genes: MPO or TPO or PRDX6 or EPX or LPO

32. MAR02064
   estrone-2,3-semiquinone + O2 → estrone-2,3-quinone + H+ + O2-  (cytosol)
   Evidence: PMID 9380738, 9380738, 9380738

33. MAR02043, EC 1.14.14.1
   estradiol-17beta + H+ + NADPH + O2 → 2-hydroxyestradiol-17beta + H2O + NADP+  (endoplasmic reticulum)
   Genes: CYP3A43 or CYP2D6 or CYP3A5 or CYP2C18 or CYP2E1 or CYP2J2 or CYP19A1 or CYP1B1 or CYP2C9 or CYP2C8 or CYP1A1 or CYP1A2 or CYP4B1 or CYP2U1 or CYP3A4 or CYP3A7 or CYP2C19 or CYP2S1 or CYP4F11 or CYP4Z1 or CYP4F12 or CYP4X1 or CYP4F8 or CYP2B6 or CYP2F1 or CYP2A13 or CYP2A7 or CYP2A6
   Evidence: PMID 9380738

34. MAR02047, EC 1.14.13.67
   estradiol-17beta + H+ + NADPH + O2 → 4-hydroxy-17beta-estradiol + H2O + NADP+  (endoplasmic reticulum)
   Genes: CYP3A4
   Evidence: PMID 1449532, 9380738, 9380738, 1449532, 1449532, 9380738, 9380738, 1449532 Closed in the default model.

35. MAR02051, EC 1.14.13.67
   estrone + H+ + NADPH + O2 → 4-hydroxyestrone + H2O + NADP+  (endoplasmic reticulum)
   Genes: CYP3A4
   Evidence: PMID 9380738, 1449532, 9380738, 9380738, 9380738, 1449532, 1449532, 1449532

36. MAR02078, EC 1.11.1.7, 1.11.1.8, 1.11.2.2
   4-hydroxyestrone + H+ + H2O2 ⇌ estrone-3,4-semiquinone + 2 H2O  (endoplasmic reticulum)
   Genes: MPO or TPO or PRDX6 or EPX or LPO

37. MAR02054, EC 1.14.14.1
   estrone + H+ + NADPH + O2 → 16alpha-hydroxyestrone + H2O + NADP+  (endoplasmic reticulum)
   Genes: CYP3A43 or CYP2D6 or CYP3A5 or CYP2C18 or CYP2E1 or CYP2J2 or CYP19A1 or CYP1B1 or CYP2C9 or CYP2C8 or CYP1A1 or CYP1A2 or CYP4B1 or CYP2U1 or CYP3A4 or CYP3A7 or CYP2C19 or CYP2S1 or CYP4F11 or CYP4Z1 or CYP4F12 or CYP4X1 or CYP4F8 or CYP2B6 or CYP2F1 or CYP2A13 or CYP2A7 or CYP2A6
   Evidence: PMID 12038704, 10337002

38. MAR02057, EC 1.14.13.67
   estrone + H+ + NADPH + O2 → 2-hydroxyestrone + H2O + NADP+  (endoplasmic reticulum)
   Genes: CYP3A4
   Evidence: PMID 9380738, 1449532, 9380738, 1449532, 9380738, 1449532, 9380738, 1449532

39. MAR02059, EC 2.1.1.6
   2-hydroxyestrone + SAM ⇌ 2-methoxyestrone + H+ + SAH  (endoplasmic reticulum)
   Genes: COMT or LRRC51 or TOMT
   Evidence: PMID 11559542, 9380738, 11559542, 9380738, 9380738, 11559542, 11559542, 9380738

40. MAR02063, EC 1.11.1.7, 1.11.1.8, 1.11.2.2
   2-hydroxyestrone + H+ + H2O2 ⇌ estrone-2,3-semiquinone + 2 H2O  (endoplasmic reticulum)
   Genes: MPO or TPO or PRDX6 or EPX or LPO

41. MAR02069, EC 2.5.1.18
   2-hydroxyestrone-1-S-glutathione ⇌ estrone-2,3-quinone + GSH  (mitochondria)
   Genes: MGST1 or GSTO2 or GSTP1 or MGST2 or GSTT2 or GSTZ1 or GSTT2B or GSTM1 or GSTM5 or GSTM3 or MGST3 or GSTO1 or HPGDS or GSTM4 or GSTA4 or GSTA3 or GSTA5 or GSTK1 or GSTM2 or GSTA1 or GSTA2
   Evidence: PMID 9380738, 12119004, 12119004, 12119004, 12119004, 9380738, 9380738, 9380738

42. MAR02073, EC 2.5.1.18
   2-hydroxyestrone-4-S-glutathione ⇌ estrone-2,3-quinone + GSH  (mitochondria)
   Genes: MGST1 or GSTO2 or GSTP1 or MGST2 or GSTT2 or GSTZ1 or GSTT2B or GSTM1 or GSTM5 or GSTM3 or MGST3 or GSTO1 or HPGDS or GSTM4 or GSTA4 or GSTA3 or GSTA5 or GSTK1 or GSTM2 or GSTA1 or GSTA2
   Evidence: PMID 9380738

43. MAR02084, EC 2.5.1.18
   4-hydroxyestrone-2-S-glutathione ⇌ estrone-3,4-quinone + GSH  (mitochondria)
   Genes: MGST1 or GSTO2 or GSTP1 or MGST2 or GSTT2 or GSTZ1 or GSTT2B or GSTM1 or GSTM5 or GSTM3 or MGST3 or GSTO1 or HPGDS or GSTM4 or GSTA4 or GSTA3 or GSTA5 or GSTK1 or GSTM2 or GSTA1 or GSTA2
   Evidence: PMID 9380738, 12119004, 12119004, 12119004, 9380738, 12119004, 9380738, 9380738

44. MAR02096, EC 2.5.1.18
   17beta-estradiol-3,4-quinone + GSH ⇌ 4-hydroxy-17beta-estradiol-2-S-glutathione  (mitochondria)
   Genes: MGST1 or GSTO2 or GSTP1 or MGST2 or GSTT2 or GSTZ1 or GSTT2B or GSTM1 or GSTM5 or GSTM3 or MGST3 or GSTO1 or HPGDS or GSTM4 or GSTA4 or GSTA3 or GSTA5 or GSTK1 or GSTM2 or GSTA1 or GSTA2
   Evidence: PMID 12119004, 9380738, 9380738, 12119004, 9380738, 12119004, 9380738, 12119004

45. MAR02107, EC 2.5.1.18
   17beta-estradiol-2,3-quinone + GSH ⇌ 2-hydroxy-17beta-estradiol-4-S-glutathione  (mitochondria)
   Genes: MGST1 or GSTO2 or GSTP1 or MGST2 or GSTT2 or GSTZ1 or GSTT2B or GSTM1 or GSTM5 or GSTM3 or MGST3 or GSTO1 or HPGDS or GSTM4 or GSTA4 or GSTA3 or GSTA5 or GSTK1 or GSTM2 or GSTA1 or GSTA2
   Evidence: PMID 9705753

46. MAR02111, EC 2.5.1.18
   17beta-estradiol-2,3-quinone + GSH ⇌ 2-hydroxy-17beta-estradiol-1-S-glutathione  (mitochondria)
   Genes: MGST1 or GSTO2 or GSTP1 or MGST2 or GSTT2 or GSTZ1 or GSTT2B or GSTM1 or GSTM5 or GSTM3 or MGST3 or GSTO1 or HPGDS or GSTM4 or GSTA4 or GSTA3 or GSTA5 or GSTK1 or GSTM2 or GSTA1 or GSTA2
   Evidence: PMID 9380738

47. MAR02070, EC 2.5.1.18
   2-hydroxyestrone-1-S-glutathione ⇌ estrone-2,3-quinone + GSH  (endoplasmic reticulum)
   Genes: MGST1 or GSTO2 or GSTP1 or MGST2 or GSTT2 or GSTZ1 or GSTT2B or GSTM1 or GSTM5 or GSTM3 or MGST3 or GSTO1 or HPGDS or GSTM4 or GSTA4 or GSTA3 or GSTA5 or GSTK1 or GSTM2 or GSTA1 or GSTA2
   Evidence: PMID 9380738, 12119004, 12119004, 12119004, 12119004, 9380738, 9380738, 9380738

48. MAR02074, EC 2.5.1.18
   2-hydroxyestrone-4-S-glutathione ⇌ estrone-2,3-quinone + GSH  (endoplasmic reticulum)
   Genes: MGST1 or GSTO2 or GSTP1 or MGST2 or GSTT2 or GSTZ1 or GSTT2B or GSTM1 or GSTM5 or GSTM3 or MGST3 or GSTO1 or HPGDS or GSTM4 or GSTA4 or GSTA3 or GSTA5 or GSTK1 or GSTM2 or GSTA1 or GSTA2
   Evidence: PMID 9380738

49. MAR02085, EC 2.5.1.18
   4-hydroxyestrone-2-S-glutathione ⇌ estrone-3,4-quinone + GSH  (endoplasmic reticulum)
   Genes: MGST1 or GSTO2 or GSTP1 or MGST2 or GSTT2 or GSTZ1 or GSTT2B or GSTM1 or GSTM5 or GSTM3 or MGST3 or GSTO1 or HPGDS or GSTM4 or GSTA4 or GSTA3 or GSTA5 or GSTK1 or GSTM2 or GSTA1 or GSTA2
   Evidence: PMID 9380738, 12119004, 12119004, 12119004, 9380738, 12119004, 9380738, 9380738

50. MAR02097, EC 2.5.1.18
   17beta-estradiol-3,4-quinone + GSH ⇌ 4-hydroxy-17beta-estradiol-2-S-glutathione  (endoplasmic reticulum)
   Genes: MGST1 or GSTO2 or GSTP1 or MGST2 or GSTT2 or GSTZ1 or GSTT2B or GSTM1 or GSTM5 or GSTM3 or MGST3 or GSTO1 or HPGDS or GSTM4 or GSTA4 or GSTA3 or GSTA5 or GSTK1 or GSTM2 or GSTA1 or GSTA2
   Evidence: PMID 12119004, 9380738, 9380738, 12119004, 9380738, 12119004, 9380738, 12119004

51. MAR02108, EC 2.5.1.18
   17beta-estradiol-2,3-quinone + GSH ⇌ 2-hydroxy-17beta-estradiol-4-S-glutathione  (endoplasmic reticulum)
   Genes: MGST1 or GSTO2 or GSTP1 or MGST2 or GSTT2 or GSTZ1 or GSTT2B or GSTM1 or GSTM5 or GSTM3 or MGST3 or GSTO1 or HPGDS or GSTM4 or GSTA4 or GSTA3 or GSTA5 or GSTK1 or GSTM2 or GSTA1 or GSTA2
   Evidence: PMID 9705753

52. MAR02112, EC 2.5.1.18
   17beta-estradiol-2,3-quinone + GSH ⇌ 2-hydroxy-17beta-estradiol-1-S-glutathione  (endoplasmic reticulum)
   Genes: MGST1 or GSTO2 or GSTP1 or MGST2 or GSTT2 or GSTZ1 or GSTT2B or GSTM1 or GSTM5 or GSTM3 or MGST3 or GSTO1 or HPGDS or GSTM4 or GSTA4 or GSTA3 or GSTA5 or GSTK1 or GSTM2 or GSTA1 or GSTA2
   Evidence: PMID 9380738

53. MAR02071, EC 2.5.1.18
   2-hydroxyestrone-1-S-glutathione ⇌ estrone-2,3-quinone + GSH  (peroxisome)
   Genes: MGST1 or GSTO2 or GSTP1 or MGST2 or GSTT2 or GSTZ1 or GSTT2B or GSTM1 or GSTM5 or GSTM3 or MGST3 or GSTO1 or HPGDS or GSTM4 or GSTA4 or GSTA3 or GSTA5 or GSTK1 or GSTM2 or GSTA1 or GSTA2
   Evidence: PMID 9380738, 12119004, 12119004, 12119004, 12119004, 9380738, 9380738, 9380738

54. MAR02075, EC 2.5.1.18
   2-hydroxyestrone-4-S-glutathione ⇌ estrone-2,3-quinone + GSH  (peroxisome)
   Genes: MGST1 or GSTO2 or GSTP1 or MGST2 or GSTT2 or GSTZ1 or GSTT2B or GSTM1 or GSTM5 or GSTM3 or MGST3 or GSTO1 or HPGDS or GSTM4 or GSTA4 or GSTA3 or GSTA5 or GSTK1 or GSTM2 or GSTA1 or GSTA2
   Evidence: PMID 9380738

55. MAR02086, EC 2.5.1.18
   4-hydroxyestrone-2-S-glutathione ⇌ estrone-3,4-quinone + GSH  (peroxisome)
   Genes: MGST1 or GSTO2 or GSTP1 or MGST2 or GSTT2 or GSTZ1 or GSTT2B or GSTM1 or GSTM5 or GSTM3 or MGST3 or GSTO1 or HPGDS or GSTM4 or GSTA4 or GSTA3 or GSTA5 or GSTK1 or GSTM2 or GSTA1 or GSTA2
   Evidence: PMID 9380738, 12119004, 12119004, 12119004, 9380738, 12119004, 9380738, 9380738

56. MAR02098, EC 2.5.1.18
   17beta-estradiol-3,4-quinone + GSH ⇌ 4-hydroxy-17beta-estradiol-2-S-glutathione  (peroxisome)
   Genes: MGST1 or GSTO2 or GSTP1 or MGST2 or GSTT2 or GSTZ1 or GSTT2B or GSTM1 or GSTM5 or GSTM3 or MGST3 or GSTO1 or HPGDS or GSTM4 or GSTA4 or GSTA3 or GSTA5 or GSTK1 or GSTM2 or GSTA1 or GSTA2
   Evidence: PMID 12119004, 9380738, 9380738, 12119004, 9380738, 12119004, 9380738, 12119004

57. MAR02109, EC 2.5.1.18
   17beta-estradiol-2,3-quinone + GSH ⇌ 2-hydroxy-17beta-estradiol-4-S-glutathione  (peroxisome)
   Genes: MGST1 or GSTO2 or GSTP1 or MGST2 or GSTT2 or GSTZ1 or GSTT2B or GSTM1 or GSTM5 or GSTM3 or MGST3 or GSTO1 or HPGDS or GSTM4 or GSTA4 or GSTA3 or GSTA5 or GSTK1 or GSTM2 or GSTA1 or GSTA2
   Evidence: PMID 9705753

58. MAR02113, EC 2.5.1.18
   17beta-estradiol-2,3-quinone + GSH ⇌ 2-hydroxy-17beta-estradiol-1-S-glutathione  (peroxisome)
   Genes: MGST1 or GSTO2 or GSTP1 or MGST2 or GSTT2 or GSTZ1 or GSTT2B or GSTM1 or GSTM5 or GSTM3 or MGST3 or GSTO1 or HPGDS or GSTM4 or GSTA4 or GSTA3 or GSTA5 or GSTK1 or GSTM2 or GSTA1 or GSTA2
   Evidence: PMID 9380738

59. MAR02089, EC 1.11.1.7, 1.11.1.8, 1.11.2.2
   17beta-estradiol-3,4-semiquinone + 2 H2O ⇌ 4-hydroxy-17beta-estradiol + H2O2  (lysosome)
   Genes: MPO or TPO or PRDX6 or EPX or LPO

60. MAR02091
   17beta-estradiol-3,4-semiquinone + O2 → 17beta-estradiol-3,4-quinone + O2-  (cytosol)
   Evidence: PMID 9380738, 9380738, 9380738

61. MAR02100, EC 1.11.1.7, 1.11.1.8, 1.11.2.2
   17beta-estradiol-2,3-semiquinone + 2 H2O ⇌ 2-hydroxyestradiol-17beta + H+ + H2O2  (lysosome)
   Genes: MPO or TPO or PRDX6 or EPX or LPO

62. MAR02102
   17beta-estradiol-2,3-semiquinone + O2 → 17beta-estradiol-2,3-quinone + H+ + O2-  (cytosol)
   Evidence: PMID 9380738, 9380738, 9380738